Glutamate metabolism in an organism or community that the file does not name
Subsystem of P2_C4 (Mvgnu/glyclact), a genome-scale metabolic model of an organism or community that the file does not name. It holds 5 reactions and 8 genes.
The model file names no subsystems; reactions are grouped by the subsystem or pathway that their identifiers have in BiGG, VMH, KEGG or MetaCyc, so a group may be only a fragment of its pathway.

reaction | equation | compartment | EC | gene rule | PMID
GLNS: Glutamine synthetase | ATP + L-Glutamate + Ammonium → ADP + L-Glutamine + H+ + Phosphate | cytosol | 6.3.1.2 | FAMNLECB_02998 or FAMNLECB_04341 | -
GLUN: Glutaminase | L-Glutamine + H2O → L-Glutamate + Ammonium | cytosol | 1.4.1.13, 1.4.7.1, 3.5.1.2, 3.5.1.38, 4.3.3.6, 6.3.4.2, 6.3.5.2, 6.3.5.4, 6.3.5.5 | FAMNLECB_01375 or FAMNLECB_02523 | -
GLUDxi: Glutamate dehydrogenase  NAD | L-Glutamate + H2O + NAD+ ⇌ 2-Oxoglutarate + H+ + NADH + Ammonium | cytosol | 1.4.1.2, 1.4.1.3, 1.4.1.4 | FAMNLECB_00967 | -
GLUDy: Glutamate dehydrogenase (NADP) | L-Glutamate + H2O + NADP+ ⇌ 2-Oxoglutarate + H+ + NADPH + Ammonium | cytosol | 1.4.1.13, 1.4.1.3, 1.4.1.4 | FAMNLECB_00967 or (FAMNLECB_03981 and FAMNLECB_03982) | -
GLUSy: Glutamate synthase (NADPH) | 2-Oxoglutarate + L-Glutamine + H+ + NADPH → 2 L-Glutamate + NADP+ | cytosol | 1.4.1.13 | FAMNLECB_03698 or (FAMNLECB_03981 and FAMNLECB_03982) | -

Genes: FAMNLECB_02998, FAMNLECB_04341, FAMNLECB_00967, FAMNLECB_03981, FAMNLECB_03982, FAMNLECB_01375, FAMNLECB_02523, FAMNLECB_03698